Reactions with no subsystem in Helicobacter pylori Hp H 21
Subsystem of AGORA2 Helicobacter pylori Hp H 21, a genome-scale metabolic model of Helicobacter pylori Hp H 21, version 2.01. It holds 1 reaction.

1. bio1
   0.0030965 10-Formyltetrahydrofolate + 0.0030965 2-Demethylmenaquinone 8 + 0.0030965 5-Methyltetrahydrofolate + 0.0030965 acyl carrier protein + 0.025011 Peptidoglycan polymer (n subunits) + 0.0030965 Adenosylcobalamin + 0.42793 L-alanine + 0.0030965 S-Adenosyl-L-methionine + 0.2467 L-arginine + 0.20083 L-asparagine + 0.20083 L-aspartate + 40.1102 ATP + 0.0030965 calcium(2+) + 0.0030965 Chloride + 0.010648 cardiolipin (tetraoctadecanoyl, n-C18:0) + 0.010648 cardiolipin (14-methyl-hexadecanoyl, anteiso-C17) + 0.010648 cardiolipin (15-methyl-hexadecanoyl, iso-C17) + 0.0030965 Coenzyme A + 0.0030965 Co2+ + 0.025011 core oligosaccharide lipid A + 0.084104 CTP + 0.0030965 Cu2+ + 0.076147 L-cysteine + 0.019483 dATP + 0.012562 dCTP + 0.012562 dGTP + DNA replication + 0.02504 dTDP-L-rhamnose + 0.019483 dTTP + 0.0030965 Flavin adenine dinucleotide oxidized + 0.0030965 Fe2+ + 0.0030965 Fe3+ + 0.21909 L-glutamine + 0.21909 L-glutamate + 0.50987 Glycine + 0.0030965 Reduced glutathione + 0.13541 GTP + 35.5403 Water + 0.079264 L-histidine + 0.2418 L-isoleucine + 0.0030965 potassium + 0.02504 KDO(2)-lipid IV(A) with laurate + 0.37539 L-leucine + 0.28544 L-lysine + 0.1278 L-methionine + 0.0030965 magnesium + 0.0030965 Mn2+ + 0.0030965 Menaquinone 8 + 0.0030965 Nicotinamide adenine dinucleotide + 0.0030965 Nicotinamide adenine dinucleotide phosphate + 0.010648 phosphatidylethanolamine (dioctadecanoyl, n-C18:0) + 0.010648 Phosphatidylethanolamine (14-methyl-hexadecanoyl, anteiso-C17) + 0.010648 Phosphatidylethanolamine (15-methyl-hexadecanoyl, iso-C17) + 0.010648 Phosphatidylglycerol (dioctadecanoyl, n-C18:0) + 0.010648 Phosphatidylglycerol (14-methyl-hexadecanoyl, anteiso-C17) + 0.010648 Phosphatidylglycerol (15-methyl-hexadecanoyl, iso-C17) + 0.15452 L-phenylalanine + 0.0030965 Protoheme + 0.18435 L-proline + Protein biosynthesis + 0.0030965 Putrescine + 0.0030965 Pyridoxal 5-phosphate + 0.0030965 Ubiquinone-8 + 0.0030965 Riboflavin + RNA transcription + 0.17946 L-serine + 0.0030965 Siroheme + 0.0030965 sulfate + 0.0030965 Spermidine + 0.0030965 5,6,7,8-Tetrahydrofolate + 0.0030965 Thiamine diphosphate + 0.21107 L-threonine + 0.047202 L-tryptophan + 0.12068 L-tyrosine + 0.025011 Undecaprenyl diphosphate + 0.090832 UTP + 0.35223 L-valine + 0.0030965 Zinc → 0.025011 Peptidoglycan polymer (n-1 subunits) + 40 ADP + 0.0030965 apoprotein + Produced biomass + 0.0030965 Cobinamide + 0.0030965 5,6-Dimethylbenzimidazole + 40 proton + 39.9969 hydrogenphosphate + 0.48461 Diphosphate  (cytoplasm)